One subsystem of 146827.6 (emmamglass/ProbioticsAndWomensHealth), a genome-scale metabolic model of Corynebacterium simulans: 3 reactions and 2 genes.
The model file names no subsystems; reactions are grouped by the subsystem or pathway that their identifiers have in BiGG, VMH, KEGG or MetaCyc, so a group may be only a fragment of its pathway.
Gene identifiers with a prefix, such as cef:CE0673, appear to be sequence matches in KEGG and can belong to other species.

reaction | equation | compartment | EC | gene rule | PMID
3-methylcrotonyl-CoA:acetyl-CoA C-acyltransferase | 5-Methyl-3-oxo-4-hexenoyl-CoA + CoA ⇌ Acetyl-CoA + Dimethylacryloyl-CoA | cytosol | 2.3.1.-, 2.3.1.16 | cef:CE0673 | -
7-methyl-3-oxo-6-octenoyl-CoA:acetyl-CoA C-acyltransferase | 7-Methyl-3-oxo-6-octenoyl-CoA + CoA ⇌ 5-Methylhex-4-enoyl-CoA + Acetyl-CoA | cytosol | 2.3.1.-, 2.3.1.16 | cef:CE0673 | -
3-hydroxy-5-methylhex-4-enoyl-CoA hydro-lyase | (2E)-5-Methylhexa-2,4-dienoyl-CoA + H2O ⇌ 3-Hydroxy-5-methylhex-4-enoyl-CoA | cytosol | 4.2.1.-, 4.2.1.17 | cstr:CBE89_09225 | -

Genes: cef:CE0673, cstr:CBE89_09225

Subsystem: Geraniol degradation